One subsystem of Mus musculus (BaloniLab/iMiceBrain), a genome-scale metabolic model of Mus musculus: 8 reactions and 15 genes.

1. 1,3-Diaminopropane:oxygen oxidoreductase (deaminating)
   Trimethylenediaminium + H2O + Oxygen => Beta-Aminopropion Aldehyde + Hydrogen Peroxide + Ammonium  (cytoplasm)
   Genes: Aoc3 or Aoc1 or Aoc2

2. Beta-Aminopropion aldehyde NAD+ oxidoreductase
   H2O + Beta-Aminopropion Aldehyde + NAD+ => 2 H+ + NADH + Beta-Alanine  (cytoplasm)
   Genes: Aldh1a2 or Aldh7a1 or Aldh1a1 or Aldh3a2 or Aldh9a1

3. L-Histidine:beta-alanine ligase (AMP-forming) Alanine and aspartate metabolism / Histidine metabolism / beta-Alanine metabolism EC:6.3.2.11
   ATP + Beta-Alanine + L-Histidine => H+ + AMP + Diphosphate + Carnosine  (cytoplasm)
   Genes: Carns1

4. Nalpha-(beta-alanyl)-L-histidine hydrolase IR
   H2O + Carnosine => Beta-Alanine + L-Histidine  (cytoplasm)
   Genes: Cndp1 or Cndp2

5. Aldehyde Dehydrogenase (NAD+)
   H2O + Beta-Aminopropion Aldehyde + NADP+ => 2 H+ + NADPH + Beta-Alanine  (cytoplasm)
   Genes: Aldh3a2 or Aldh2 or Aldh1b1 or Aldh9a1 or Aldh7a1

6. 3-Aminopropanoate:2-oxoglutarate aminotransferase (m), EC 2.6.1.19, 2.6.1.55
   2-Oxoglutarate + Beta-Alanine <=> L-Glutamate + 3-Oxopropanoate  (mitochondrion)
   Genes: Abat

7. Aspartate 1-decarboxylase, EC 4.1.1.11, 4.1.1.15
   H+ + L-Aspartate => CO2 + Beta-Alanine  (cytoplasm)
   Genes: Gad1

8. Aminobutyraldehyde dehydrogenase, EC 1.2.1.-, 1.2.1.19, 1.2.1.3
   H2O + NAD+ + 4-Aminobutanal => 2 H+ + NADH + 4-Aminobutanoate  (cytoplasm)
   Genes: Aldh9a1

Genes: Aoc3, Aoc1, Aoc2, Abat, Aldh1a2, Aldh7a1, Aldh1a1, Aldh3a2, Aldh9a1, Cndp1, Cndp2, Carns1, Gad1, Aldh2, Aldh1b1

Subsystem: Beta-Alanine metabolism